One subsystem of Path2Models BMID000000142823, a genome-scale metabolic model of Pyrococcus sp. ST04: 1 reaction and 5 genes.
The model assigns no subsystems; reactions are grouped by the KEGG pathway of their KEGG reaction, so a group may be only a fragment of its pathway. Arrows are two-way because the pipeline did not curate directions.

1. L-glutamate:NAD+ oxidoreductase (deaminating), EC 1.4.1.2, 1.4.1.3, 1.4.1.4
   H2O + NAD(+) + L-glutamate ⇌ H(+) + NADH(2-) + NH4(+) + 2-oxoglutarate  (intracellular)
   Genes: gdhA [Py04_1480] or gltA [Py04_0009] or PY04_RS03675 [Py04_0704] or gltA [Py04_0990] or gltA [Py04_1134] or PY04_RS08445 [Py04_1613] or PY04_RS09055 [Py04_1734]
   KEGG R00243

Genes: gdhA, gltA, PY04_RS03675, PY04_RS08445, PY04_RS09055

Subsystem: Taurine and hypotaurine metabolism